Naphthalene degradation in Staphylococcus aureus subsp aureus Mu3
Subsystem of AGORA2 Staphylococcus aureus subsp aureus Mu3, a genome-scale metabolic model of Staphylococcus aureus subsp aureus Mu3, version 2.01. It holds 3 reactions and 1 gene.

1. salicylate,NADH:oxygen oxidoreductase (HSNOOX), EC 1.14.13.1
   4-Hydroxymethylsalicylate + 2 H+ + NADH + O2 → 4-Hydroxymethylcatechol + CO2 + H2O + NAD+  (cytosol)
   Genes: SAHV_RS12440

2. salicylate,NADH:oxygen oxidoreductase (MCREAOOX), EC 1.14.13.1
   2 H+ + m-Cresotic acid + NADH + O2 → 4-Methylcatechol + CO2 + H2O + NAD+  (cytosol)
   Genes: SAHV_RS12440

3. salicylate,NADH:oxygen oxidoreductase (SNOOX), EC 1.14.13.1
   3-Methylsalicylate + 2 H+ + NADH + O2 → 3-Methylcatechol + CO2 + H2O + NAD+  (cytosol)
   Genes: SAHV_RS12440